AGORA2 Streptococcus pneumoniae 2061376: Galactose metabolism
Organism: Streptococcus pneumoniae 2061376
10 reactions and 14 genes.

1. 6-phospho-beta-galactosidase (6PGALSZ), EC 3.2.1.85
   H2O + Lactose 6-phosphate <=> 6-Phospho-D-galactose + D-glucose  (cytosol)

2. 6-phospho-beta-galactosidase (6PGALSZ2i), EC 3.2.1.85
   H2O + Lactose 6-phosphate <=> 6-Phospho-D-galactose + beta D-glucose  (cytosol)
   Genes: AMCSP01_RS05775 or AMCSP01_RS08960
   MetaNetX MNXR59466

3. galactose-6-phosphate isomerase (GAL6PI), EC 5.3.1.26
   6-Phospho-D-galactose <=> D-Tagatose 6-phosphate  (cytosol)
   Genes: AMCSP01_RS09000 or AMCSP01_RS08995
   MetaNetX MNXR55526

4. b-galactosidase (LACZ), EC 3.2.1.23
   H2O + Lactose => D-Galactose + D-glucose  (cytosol)
   Genes: AMCSP01_RS06510 or AMCSP01_RS03920
   MetaNetX MNXR93705

5. Galactokinase (GALK), EC 2.7.1.6
   ATP + D-Galactose => ADP + D-galactopyranose 1-phosphate + H+  (cytosol)
   Genes: AMCSP01_RS11865
   MetaNetX MNXR32659

6. Galactose-1-Phosphate Uridylyltransferase (GALT), EC 2.7.7.10, 2.7.7.64
   D-galactopyranose 1-phosphate + H+ + UTP <=> Diphosphate + UDP-D-galactose(2-)  (cytosol)
   Genes: AMCSP01_RS11750 or AMCSP01_RS11860
   Rhea 14212; KEGG R00502; MetaNetX MNXR100014

7. UDPglucose 4-Epimerase (UDPG4E), EC 5.1.3.2
   UDPglucose <=> UDP-D-galactose(2-)  (cytosol)
   Genes: AMCSP01_RS11745 or AMCSP01_RS10780 or AMCSP01_RS11930
   KEGG R00291; MetaNetX MNXR105057

8. UDPglucose-Hexose-1-Phosphate Uridylyltransferase (UGLT), EC 2.7.7.12
   D-galactopyranose 1-phosphate + UDPglucose <=> D-Glucose 1-phosphate + UDP-D-galactose(2-)  (cytosol)
   KEGG R00955; MetaNetX MNXR105090

9. UTP-Glucose-1-Phosphate Uridylyltransferase (GALU), EC 2.7.7.9
   D-Glucose 1-phosphate + H+ + UTP <=> Diphosphate + UDPglucose  (cytosol)
   Genes: AMCSP01_RS12865
   MetaNetX MNXR69105

10. Tagatose-bisphosphate aldolase (TGBPA), EC 4.1.2.40
   D-Tagatose 1,6-biphosphate <=> Dihydroxyacetone phosphate + Glyceraldehyde 3-phosphate  (cytosol)
   Genes: AMCSP01_RS08985
   MetaNetX MNXR51075